Aminoacyl-tRNA biosynthesis in Streptomyces coelicolor (strain ATCC BAA-471 / A3(2) / M145)
Subsystem of Path2Models BMID000000140248, a genome-scale metabolic model of Streptomyces coelicolor (strain ATCC BAA-471 / A3(2) / M145). It holds 25 reactions and 59 genes.
The model assigns no subsystems; reactions are grouped by the KEGG pathway of their KEGG reaction, so a group may be only a fragment of its pathway. Arrows are two-way because the pipeline did not curate directions.

- (6S)-5,6,7,8-tetrahydrofolate + N-formylmethionyl-tRNA(fMet) <-> 10-formyltetrahydrofolate(2-) + Met-tRNA(Met) in the intracellular. 10-Formyltetrahydrofolate:L-methionyl-tRNA N-formyltransferase (EC 2.1.2.9), encoded by SCO1473.
- H(+) + diphosphate(3-) + AMP + Met-tRNA(Met) <-> ATP + L-methionine zwitterion + tRNA(Met) in the intracellular. L-Methionine:tRNAMet ligase (AMP-forming) (EC 6.1.1.10), encoded by SCO3792 or SCO6436 or MetaCyc_SCO3792_MONOMER.
- H(+) + ATP + L-cysteine zwitterion + tRNA(Cys) <-> diphosphate(3-) + AMP + L-cysteinyl-tRNA(Cys) in the intracellular. L-Cysteine:tRNA(Cys) ligase (AMP-forming) (EC 6.1.1.16), encoded by SCO4235 or MetaCyc_SCO1663_MONOMER or MetaCyc_SCO4235_MONOMER.
- ATP + L-glutamate + tRNA(Glu) <-> diphosphate(3-) + AMP + L-glutamyl-tRNA(Glu) in the intracellular. L-glutamate:tRNA(Glu) ligase (AMP-forming) (EC 6.1.1.17, 6.1.1.24), encoded by SCO5547 or MetaCyc_SCO5547_MONOMER.
- H2O + ATP + L-glutamine zwitterion + L-glutamyl-tRNA(Glu) <-> 2 H(+) + ADP + L-glutamate + Gln-tRNA(Gln) + phosphate in the intracellular. Glu-tRNA(Gln):L-glutamine amido-ligase(ADP-forming) (EC 6.3.5.7), encoded by SCO2825 or SCO5498 or SCO5499 or SCO5501 or MetaCyc_SCO5501_MONOMER or MetaCyc_SCO5499_MONOMER or MetaCyc_SCO5498_MONOMER.
- H(+) + diphosphate(3-) + AMP + Gln-tRNA(Gln) <-> ATP + L-glutamine zwitterion + tRNA(Gln) in the intracellular. L-Glutamine:tRNA(Gln) ligase (AMP-forming) (EC 6.1.1.18), no gene assigned.
- H2O + ATP + L-glutamine zwitterion + L-aspartyl-tRNA(Asn) <-> 2 H(+) + ADP + L-glutamate + Asn-tRNA(Asn) + phosphate in the intracellular. Asp-tRNA(Asn):L-glutamine amido-ligase (ADP-forming) (EC 6.3.5.6), encoded by SCO2825 or SCO5498 or SCO5499 or SCO5501.
- H(+) + diphosphate(3-) + AMP + Asn-tRNA(Asn) <-> L-asparagine zwitterion + ATP + tRNA(Asn) in the intracellular. L-Asparagine:tRNA(Asn) ligase (AMP-forming) (EC 6.1.1.22), encoded by MetaCyc_SCO3795_MONOMER.
- H(+) + diphosphate(3-) + AMP + L-isoleucyl-tRNA(Ile) <-> L-isoleucine zwitterion + ATP + tRNA(Ile) in the intracellular. L-Isoleucine:tRNA(Ile) ligase (AMP-forming) (EC 6.1.1.5), encoded by SCO2076 or MetaCyc_SCO2076_MONOMER.
- H(+) + diphosphate(3-) + AMP + L-histidyl-tRNA(His) <-> L-histidine zwitterion + ATP + tRNA(His) in the intracellular. L-Histidine:tRNA(His) ligase (AMP-forming) (EC 6.1.1.21), encoded by SCO1508 or MetaCyc_SCO1508_MONOMER.
- H(+) + diphosphate(3-) + AMP + L-phenylalanyl-tRNA(Phe) <-> ATP + tRNA(Phe) + L-phenylalanine in the intracellular. L-Phenylalanine:tRNA(Ala) ligase (AMP-forming) (EC 6.1.1.20), encoded by SCO1594 or SCO1595 or MetaCyc_SCO1594_MONOMER or MetaCyc_SCO1595_MONOMER.
- 2 H(+) + diphosphate(3-) + AMP + Arg-tRNA(Arg) <-> ATP + L-argininium(1+) + tRNA(Arg) in the intracellular. L-Arginine:tRNA(Arg) ligase (AMP-forming) (EC 6.1.1.19), encoded by SCO3304 or SCO5352 or MetaCyc_SCO5352_MONOMER or MetaCyc_SCO3304_MONOMER.
- H(+) + diphosphate(3-) + AMP + glycyl-tRNA(Gly) <-> glycine + ATP + tRNA(Gly) in the intracellular. glycine:tRNA(Gly) ligase (AMP-forming) (EC 6.1.1.14), encoded by SCO2504 or MetaCyc_SCO2504_MONOMER.
- ATP + L-aspartate(1-) + tRNA(Asp) <-> diphosphate(3-) + AMP + L-aspartyl-tRNA(Asn) in the intracellular. L-Aspartate:tRNA(Asp) ligase (AMP-forming) (EC 6.1.1.12, 6.1.1.23), encoded by SCO3795 or MetaCyc_SCO3795_MONOMER.
- H(+) + diphosphate(3-) + AMP + L-seryl-tRNA(Ser) <-> ATP + L-serine + tRNA(Ser) in the intracellular. L-Serine:tRNA(Ser) ligase (AMP-forming) (EC 6.1.1.11), encoded by SCO3961 or MetaCyc_SCO3961_MONOMER.
- H(+) + ATP + L-serine + tRNA(Sec) <-> diphosphate(3-) + AMP + L-seryl-tRNA(Sec) in the intracellular. L-serine:tRNASec ligase (AMP-forming) (EC 6.1.1.11), encoded by SCO3961 or MetaCyc_SCO3961_MONOMER.
- H(+) + diphosphate(3-) + AMP + L-valyl-tRNA(Val) <-> L-valine zwitterion + ATP + tRNA(Val) in the intracellular. L-Valine:tRNAVal ligase (AMP-forming) (EC 6.1.1.9), encoded by SCO2615 or MetaCyc_SCO2615_MONOMER.
- H(+) + diphosphate(3-) + AMP + Ala-tRNA(Ala) <-> ATP + L-alanine zwitterion + tRNA(Ala) in the intracellular. L-Alanine:tRNA(Ala) ligase (AMP-forming) (EC 6.1.1.7), encoded by SCO1501 or MetaCyc_SCO7600_MONOMER or MetaCyc_SCO1501_MONOMER.
- H(+) + ATP + L-lysinium(1+) + MNXM95609 <-> diphosphate(3-) + AMP + L-lysyl-tRNA(Lys) in the intracellular. L-Lysine:tRNALys ligase (AMP-forming) (EC 6.1.1.6), encoded by SCO3303 or SCO3397 or SCO6384 or MetaCyc_SCO6384_MONOMER or MetaCyc_SCO3397_MONOMER or MetaCyc_SCO3303_MONOMER.
- H(+) + diphosphate(3-) + AMP + Leu-tRNA(Leu) <-> L-leucine zwitterion + ATP + tRNA(Leu) in the intracellular. L-Leucine:tRNA(Leu) ligase (AMP-forming) (EC 6.1.1.4), encoded by SCO2571 or MetaCyc_SCO2571_MONOMER.
- H(+) + diphosphate(3-) + AMP + L-threonyl-tRNA(Thr) <-> L-threonine zwitterion + ATP + tRNA(Thr) in the intracellular. L-Threonine:tRNA(Thr) ligase (AMP-forming) (EC 6.1.1.3), encoded by SCO1531 or SCO3778 or MetaCyc_SCO3778_MONOMER or MetaCyc_SCO1531_MONOMER.
- H(+) + diphosphate(3-) + AMP + L-tryptophyl-tRNA(Trp) <-> ATP + tRNA(Trp) + L-tryptophan zwitterion in the intracellular. L-Tryptophan -tRNA(Trp) ligase (AMP-forming) (EC 6.1.1.2), encoded by SCO3334 or SCO4839 or MetaCyc_SCO3334_MONOMER or MetaCyc_SCO4839_MONOMER.
- H(+) + diphosphate(3-) + AMP + L-tyrosyl-tRNA(Tyr) <-> ATP + L-tyrosine zwitterion + tRNA(Tyr) in the intracellular. L-Tyrosine:tRNA(Tyr) ligase (AMP-forming) (EC 6.1.1.1), encoded by SCO1818 or MetaCyc_SCO1818_MONOMER.
- H(+) + diphosphate(3-) + AMP + L-prolyl-tRNA(Pro) <-> L-proline + ATP + tRNA(Pro) in the intracellular. L-proline:tRNA(Pro) ligase (AMP-forming) (EC 6.1.1.15), encoded by SCO5699 or MetaCyc_SCO5699_MONOMER.
- H(+) + phosphate + L-selenocysteinyl-tRNA(Sec) <-> selenophosphate + L-seryl-tRNA(Sec) in the intracellular. selenophosphate:L-seryl-tRNASec selenium transferase (EC 2.9.1.1), no gene assigned.

Genes: SCO1473, SCO5547, MetaCyc_SCO5547_MONOMER, SCO2076, MetaCyc_SCO2076_MONOMER, SCO1508, MetaCyc_SCO1508_MONOMER, SCO1594, SCO1595, MetaCyc_SCO1594_MONOMER, MetaCyc_SCO1595_MONOMER, SCO3304, SCO5352, MetaCyc_SCO5352_MONOMER, MetaCyc_SCO3304_MONOMER, SCO4235, MetaCyc_SCO1663_MONOMER, MetaCyc_SCO4235_MONOMER, SCO2504, MetaCyc_SCO2504_MONOMER, SCO3795, MetaCyc_SCO3795_MONOMER, SCO3961, MetaCyc_SCO3961_MONOMER, SCO3792, SCO6436, MetaCyc_SCO3792_MONOMER, SCO2615, MetaCyc_SCO2615_MONOMER, SCO1501, MetaCyc_SCO7600_MONOMER, MetaCyc_SCO1501_MONOMER, SCO3303, SCO3397, SCO6384, MetaCyc_SCO6384_MONOMER, MetaCyc_SCO3397_MONOMER, MetaCyc_SCO3303_MONOMER, SCO2571, MetaCyc_SCO2571_MONOMER, SCO1531, SCO3778, MetaCyc_SCO3778_MONOMER, MetaCyc_SCO1531_MONOMER, SCO3334, SCO4839, MetaCyc_SCO3334_MONOMER, MetaCyc_SCO4839_MONOMER, SCO1818, MetaCyc_SCO1818_MONOMER, SCO5699, MetaCyc_SCO5699_MONOMER, SCO2825, SCO5498, SCO5499, SCO5501, MetaCyc_SCO5501_MONOMER, MetaCyc_SCO5499_MONOMER, MetaCyc_SCO5498_MONOMER